Path2Models BMID000000142306: Benzoate degradation
Organism: Sinorhizobium meliloti (strain SM11)
15 reactions and 31 genes.
The model assigns no subsystems; reactions are grouped by the KEGG pathway of their KEGG reaction, so a group may be only a fragment of its pathway. Arrows are two-way because the pipeline did not curate directions.

reaction | equation | compartment | EC | gene rule | PMID
(S)-3-Hydroxybutanoyl-CoA hydro-lyase | H2O + crotonoyl-CoA(4-) <=> (S)-3-hydroxybutanoyl-CoA(4-) | intracellular | 4.2.1.-, 4.2.1.116, 4.2.1.17, 4.2.1.55 | SM11_chr0159 or SM11_chr3846 or SM11_pD0173 | -
(S)-3-Hydroxybutanoyl-CoA:NADP+ oxidoreductase | H(+) + acetoacetyl-CoA(4-) + NADPH <=> (S)-3-hydroxybutanoyl-CoA(4-) + NADP(+) | intracellular | 1.1.1.157, 1.1.1.35 | SM11_chr2806 or SM11_chr0159 | -
4-hydroxybenzoate,NADPH:oxygen oxidoreductase (3-hydroxylating) | H2O + 3,4-dihydroxybenzoate + NADP(+) <=> H(+) + 4-hydroxybenzoate + dioxygen + NADPH | intracellular | 1.14.13.2, 1.14.13.33 | SM11_pD0129 | -
4-hydroxybenzoate,NADH:oxygen oxidoreductase (3-hydroxylating) | H2O + 3,4-dihydroxybenzoate + NAD(+) <=> H(+) + NADH(2-) + 4-hydroxybenzoate + dioxygen | intracellular | 1.14.13.33 | SM11_pD0129 | -
benzene,NADH:oxygene 1,2-oxidoreductase | H(+) + NADH(2-) + benzene + dioxygen <=> cis-1,2-dihydrobenzene-1,2-diol + NAD(+) | intracellular | 1.14.12.3 | SM11_chr0445 or SM11_chr2681 or SM11_pC1391 or SM11_pC1393 or SM11_pD0989 or SM11_pD0990 | -
Protocatechuate:oxygen 3,4-oxidoreductase (decyclizing) | 2 H(+) + 3-carboxy-cis,cis-muconate(3-) <=> 3,4-dihydroxybenzoate + dioxygen | intracellular | 1.13.11.3 | SM11_pD0135 or SM11_pD0136 | -
Acetyl-CoA:acetyl-CoA C-acetyltransferase | CoA + acetoacetyl-CoA(4-) <=> 2 acetyl-CoA(4-) | intracellular | 2.3.1.16, 2.3.1.9 | SM11_chr0160 or SM11_chr0541 or SM11_chr1715 or SM11_chr3390 or SM11_pC0858 or SM11_pC1218 | -
4-carboxy-4-hydroxy-2-oxoadipate oxaloacetate-lyase (pyruvate-forming) | pyruvate + oxaloacetate <=> 2-hydroxy-4-oxobutane-1,2,4-tricarboxylate | intracellular | 4.1.3.17, 4.1.3.- | SM11_chr1634 | -
R04399 | (1E)-4-oxobut-1-ene-1,2,4-tricarboxylate + H2O <=> 2-hydroxy-4-oxobutane-1,2,4-tricarboxylate | intracellular | 4.2.1.-, 4.2.1.83 | SM11_chr1635 | -
4-hydroxy-4-methyl-2-oxoglutarate pyruvate-lyase (pyruvate-forming) | 2 pyruvate <=> 4-hydroxy-4-methyl-2-oxoglutarate(2-) | intracellular | 4.1.3.17 | SM11_chr1634 | -
2-Carboxy-2,5-dihydro-5-oxofuran-2-acetate lyase (decyclizing) | H(+) + 3-carboxy-cis,cis-muconate(3-) <=> 2-(carboxylatomethyl)-5-oxo-2,5-dihydro-2-furoate(2-) | intracellular | 5.5.1.2 | SM11_pD0137 | -
4-Carboxymuconolactone carboxy-lyase | H(+) + 2-(carboxylatomethyl)-5-oxo-2,5-dihydro-2-furoate(2-) <=> CO(2) + 5-oxo-4,5-dihydro-2-furylacetate | intracellular | 4.1.1.44 | SM11_pC0365 or SM11_pC0366 or SM11_pC0427 or SM11_pC1470 or SM11_pD0134 | -
4-carboxymethylbut-3-en-4-olide enol-lactonohydrolase | H2O + 5-oxo-4,5-dihydro-2-furylacetate <=> H(+) + 3-oxoadipate | intracellular | 3.1.1.24 | SM11_pD0133 | -
R07839 | (1E)-4-oxobut-1-ene-1,2,4-tricarboxylate <=> (1E)-4-oxobut-1-ene-1,2,4-tricarboxylate | intracellular | 5.3.3.16 | SM11_chr1630 | -
R03966 | (3E)-2-oxohex-3-enedioate <=> (3E)-2-oxohex-3-enedioate | intracellular | 5.3.2.-, 5.3.2.6 | SM11_chr1360 or SM11_pD1402 | -

Genes: SM11_chr0159, SM11_chr3846, SM11_pD0173, SM11_chr0160, SM11_chr0541, SM11_chr1715, SM11_chr3390, SM11_pC0858, SM11_pC1218, SM11_chr0445, SM11_chr2681, SM11_pC1391, SM11_pC1393, SM11_pD0989, SM11_pD0990, SM11_pD0129, SM11_pD0135, SM11_pD0136, SM11_chr1635, SM11_chr1630, SM11_chr1634, SM11_pD0137, SM11_pC0365, SM11_pC0366, SM11_pC0427, SM11_pC1470, SM11_pD0134, SM11_chr2806, SM11_pD0133, SM11_chr1360, SM11_pD1402